# Protein export - Staphylococcus aureus subsp. aureus USA300_FPR3757 (CA-MRSA)
KEGG pathway saa03060
Organism: Staphylococcus aureus subsp. aureus USA300_FPR3757 (CA-MRSA) (Prokaryotes > Bacteria > Bacilli > Staphylococcus)
The steps and any description are KEGG's general ones. This genome's genes are matched to them by orthology.
Class: Genetic Information Processing > Folding, sorting and degradation

Genes:
* SAUSA300_2184: preprotein translocase, SecY subunit [K03076]
* SAUSA300_2588: preprotein translocase, SecY protein [K03076]
* SAUSA300_0520: preprotein translocase, SecE subunit [K03073]
* secG (SAUSA300_0762): preprotein translocase, SecG subunit [K03075]
* secF (SAUSA300_1593): protein-export membrane protein SecF [K12257]
* yajC (SAUSA300_1594): preprotein translocase, YajC subunit [K03210]
* oxaA (SAUSA300_2046): membrane protein oxaA precursor [K03217]
* secA (SAUSA300_0737): preprotein translocase, SecA subunit [K03070; EC 7.4.2.8]
* SAUSA300_2584: preprotein translocase, secA protein [K03070; EC 7.4.2.8]
* ffh (SAUSA300_1130): signal recognition particle protein [K03106; EC 3.6.5.4]
* ftsY (SAUSA300_1128): signal recognition particle-docking protein FtsY [K03110]
* SAUSA300_0348: twin-arginine translocation protein, TatA/E family [K03116]
* tatC (SAUSA300_0347): Sec-independent protein translocase TatC [K03118]
* spsA (SAUSA300_0867): signal peptidase IA [K03100; EC 3.4.21.89]
* spsB (SAUSA300_0868): signal peptidase IB [K03100; EC 3.4.21.89]
* lspA (SAUSA300_1089): lipoprotein signal peptidase [K03101; EC 3.4.23.36]
